Metabolic pathways - Bombus huntii (Hunt bumble bee) (part 4 of 9)
KEGG pathway bhun01100
Organism: Bombus huntii (Hunt bumble bee) (Eukaryotes > Animals > Insects > Hymenoptera)
Derived from the reference map by orthology, which does not show that the pathway is active here.

[Lysine degradation, lysine => saccharopine => acetoacetyl-CoA (module M00032, partly present)]
(5) 2-Oxoadipate + Enzyme N6-(lipoyl)lysine => [Dihydrolipoyllysine-residue succinyltransferase] S-glutaryldihydrolipoyllysine. 2-Oxoadipate + Enzyme N6-(lipoyl)lysine <=> [Dihydrolipoyllysine-residue succinyltransferase] S-glutaryldihydrolipoyllysine + CO2 (R01940, EC 1.2.4.-). Catalysed by 2-oxoadipate dehydrogenase E1 component: 126867031. Alternatively: 2-Oxoadipate + Thiamin diphosphate <=> 4-Carboxy-1-hydroxybutyryl-ThPP + CO2 (R13166, EC 1.2.4.-). Catalysed by 2-oxoadipate dehydrogenase E1 component: 126867031. Then: 4-Carboxy-1-hydroxybutyryl-ThPP + Enzyme N6-(lipoyl)lysine <=> [Dihydrolipoyllysine-residue succinyltransferase] S-glutaryldihydrolipoyllysine + Thiamin diphosphate (R13167, EC 1.2.4.-). Catalysed by 2-oxoadipate dehydrogenase E1 component: 126867031.
(6) [Dihydrolipoyllysine-residue succinyltransferase] S-glutaryldihydrolipoyllysine => Glutaryl-CoA. Glutaryl-CoA + Enzyme N6-(dihydrolipoyl)lysine <=> CoA + [Dihydrolipoyllysine-residue succinyltransferase] S-glutaryldihydrolipoyllysine (R02571, EC 2.3.1.61). Catalysed by 2-oxoglutarate dehydrogenase E2 component (dihydrolipoamide succinyltransferase): 126871934.
* Alternative to steps 5-6: 2-Oxoadipate <=> Glutaryl-CoA. 2-Oxoadipate + CoA + NAD+ <=> Glutaryl-CoA + CO2 + NADH + H+ (R01933, EC 1.2.1.-). Catalysed by dihydrolipoyl dehydrogenase: 126871134; 2-oxoglutarate dehydrogenase E2 component (dihydrolipoamide succinyltransferase): 126871934; 2-oxoadipate dehydrogenase E1 component: 126867031.
(7) New starting compound: Enzyme N6-(dihydrolipoyl)lysine <=> Enzyme N6-(lipoyl)lysine. Reaction R07618 (126871134), as in step 6 of module M00009.
(8) From the product of step 6: Glutaryl-CoA <=> Crotonoyl-CoA. Glutaryl-CoA + Electron-transferring flavoprotein <=> Crotonoyl-CoA + Reduced electron-transferring flavoprotein + CO2 (R02488, EC 1.3.8.6). Catalysed by glutaryl-CoA dehydrogenase: 126864192.
(9) Crotonoyl-CoA <=> (S)-3-Hydroxybutanoyl-CoA. Reaction R03026 (Echs1, Mtpalpha), as in step 26 of module M00087.
(10) (S)-3-Hydroxybutanoyl-CoA <=> Acetoacetyl-CoA. Reaction R01975. No gene is listed for this step.

[GPI-anchor biosynthesis, core oligosaccharide (module M00065, partly present)]
(1) 1-Phosphatidyl-D-myo-inositol <=> (GlcNAc)1 (Ino-P)1. UDP-N-acetyl-D-glucosamine + 1-Phosphatidyl-D-myo-inositol <=> UDP + G00143 (R05916, EC 2.4.1.198). Catalysed by phosphatidylinositol N-acetylglucosaminyltransferase subunit A: PIG-A (126874184); phosphatidylinositol N-acetylglucosaminyltransferase subunit H: 126871664; phosphatidylinositol N-acetylglucosaminyltransferase subunit C: PIG-C (126863516); phosphatidylinositol N-acetylglucosaminyltransferase subunit Q: PIG-Q (126873217); phosphatidylinositol N-acetylglucosaminyltransferase subunit P: PIG-P (126870851); dolichol phosphate-mannose biosynthesis regulatory protein: Dpm2 (126865446).
(2) (GlcNAc)1 (Ino-P)1 <=> (GlcN)1 (Ino-P)1. G00143 + H2O <=> G00144 + Acetate (R05917, EC 3.5.1.89). Catalysed by N-acetylglucosaminylphosphatidylinositol deacetylase: PIG-L (126868300).
(3) (GlcN)1 (Ino-P)1 <=> (GlcN)1 (Ino(acyl)-P)1. G00144 + Palmitoyl-CoA <=> G00145 + CoA (R05918, EC 2.3.-.-). Catalysed by glucosaminylphosphatidylinositol acyltransferase: 126872439.
(4) (GlcN)1 (Ino(acyl)-P)1 <=> (GlcN)1 (Ino(acyl)-P)1 (Man)1. Dolichyl phosphate D-mannose + G00145 <=> Dolichyl phosphate + G00146 (R05919, EC 2.4.1.-). Catalysed by GPI mannosyltransferase 1 subunit M: PIG-M (126868297); GPI mannosyltransferase 1 subunit X: 126865582.
(5) (GlcN)1 (Ino(acyl)-P)1 (Man)1 <=> (GlcN)1 (Ino(acyl)-P)1 (Man)2. G00146 + Dolichyl phosphate D-mannose <=> G13128 + Dolichyl phosphate (R12350, EC 2.4.1.-). Catalysed by GPI mannosyltransferase 2: 126878299.
(6) (GlcN)1 (Ino(acyl)-P)1 (Man)2 <=> (GlcN)1 (Ino(acyl)-P)1 (Man)2 (EtN)1 (P)1. G13128 + Phosphatidylethanolamine <=> G00148 + 1,2-Diacyl-sn-glycerol (R12351, EC 2.7.-.-). Catalysed by GPI ethanolamine phosphate transferase 1: 126871835.
(7) (GlcN)1 (Ino(acyl)-P)1 (Man)2 (EtN)1 (P)1 <=> (GlcN)1 (Ino(acyl)-P)1 (Man)3 (EtN)1 (P)1. Dolichyl phosphate D-mannose + G00148 <=> Dolichyl phosphate + G00149 (R05922, EC 2.4.1.-). Catalysed by GPI mannosyltransferase 3: PIG-B (126868020).
(8) (GlcN)1 (Ino(acyl)-P)1 (Man)3 (EtN)1 (P)1 <=> (GlcN)1 (Ino(acyl)-P)1 (Man)3 (EtN)2 (P)2. Phosphatidylethanolamine + G00149 <=> 1,2-Diacyl-sn-glycerol + G13044 (R08107, EC 2.7.-.-). Catalysed by GPI ethanolamine phosphate transferase 2/3 subunit F: PIG-F (126867334); GPI ethanolamine phosphate transferase 3 subunit O: PIG-O (126870648).
(9) (GlcN)1 (Ino(acyl)-P)1 (Man)3 (EtN)2 (P)2 <=> (GlcN)1 (Ino(acyl)-P)1 (Man)3 (EtN)3 (P)3. Phosphatidylethanolamine + G13044 <=> 1,2-Diacyl-sn-glycerol + G13152 (R12702, EC 2.7.-.-). Catalysed by GPI ethanolamine phosphate transferase 2/3 subunit F: PIG-F; ethanolamine phosphate transferase 2 subunit G: PIG-G (126873055).

[Photorespiration (module M00532, partly present)]
(1) D-Ribulose 1,5-bisphosphate <=> 2-Phosphoglycolate + 3-Phospho-D-glycerate. Reaction R03140. No gene is listed for this step.
(2) 2-Phosphoglycolate <=> Glycolate. 2-Phosphoglycolate + H2O <=> Glycolate + Orthophosphate (R01334, EC 3.1.3.18). Catalysed by phosphoglycolate phosphatase: 126874284.
(3) Glycolate + Oxygen <=> Glyoxylate + Hydrogen peroxide (R00475, EC 1.1.3.15). Catalysed by (S)-2-hydroxy-acid oxidase: Hao (126872150).
(4) Hydrogen peroxide => Oxygen. 2 Hydrogen peroxide <=> Oxygen + 2 H2O (R00009, EC 1.11.1.6). Catalysed by catalase: Cat (126877300).
(5) From the product of step 3: Glyoxylate + L-Glutamate <=> 2-Oxoglutarate + Glycine. Glycine + 2-Oxoglutarate <=> Glyoxylate + L-Glutamate (R00372, EC 2.6.1.44). Catalysed by alanine-glyoxylate transaminase / (R)-3-amino-2-methylpropionate-pyruvate transaminase: 126863873; alanine-glyoxylate transaminase / serine-glyoxylate transaminase / serine-pyruvate transaminase: Agxt (126875860).
* Alternative to step 5: Glyoxylate <=> Glycine. L-Alanine + Glyoxylate <=> Pyruvate + Glycine (R00369, EC 2.6.1.44). Catalysed by alanine-glyoxylate transaminase / (R)-3-amino-2-methylpropionate-pyruvate transaminase: 126863873; alanine-glyoxylate transaminase / serine-glyoxylate transaminase / serine-pyruvate transaminase: Agxt.
(6) Glycine <=> L-Serine. Reaction R00945 (Shmt), as in step 1 of module M00141.
(7) L-Serine + Glyoxylate <=> Hydroxypyruvate + Glycine (R00588, EC 2.6.1.45). Catalysed by alanine-glyoxylate transaminase / serine-glyoxylate transaminase / serine-pyruvate transaminase: Agxt.
(8) Hydroxypyruvate <=> D-Glycerate. D-Glycerate + NAD+ <=> Hydroxypyruvate + NADH + H+ (R01388, EC 1.1.1.81). Catalysed by glyoxylate/hydroxypyruvate reductase: 126863647, 126871455. Alternatively: D-Glycerate + NADP+ <=> Hydroxypyruvate + NADPH + H+ (R01392, EC 1.1.1.79, 1.1.1.81). Catalysed by glyoxylate/hydroxypyruvate reductase: 126863647, 126871455.
(9) D-Glycerate <=> 3-Phospho-D-glycerate. Reaction R01514. No gene is listed for this step.
(10) From the product of step 7: Glycine <=> Ammonia. Reaction R01221 (126874170, 126871134, 126873512, ppl), as in step 4 of module M00621.

[Tetrahydrofolate biosynthesis, GTP => THF (module M00126, partly present)]
(1) GTP <=> Formamidopyrimidine nucleoside triphosphate. Reaction R00428 (Pu), as in step 1 of module M00842.
(2) Formamidopyrimidine nucleoside triphosphate <=> 2,5-Diaminopyrimidine nucleoside triphosphate. Reaction R05046 (Pu), as in step 2 of module M00842.
(3) 2,5-Diaminopyrimidine nucleoside triphosphate <=> 2,5-Diamino-6-(5'-triphosphoryl-3',4'-trihydroxy-2'-oxopentyl)-amino-4-oxopyrimidine. Reaction R05048 (Pu), as in step 3 of module M00842.
(4) 2,5-Diamino-6-(5'-triphosphoryl-3',4'-trihydroxy-2'-oxopentyl)-amino-4-oxopyrimidine <=> 7,8-Dihydroneopterin 3'-triphosphate. Reaction R04639 (Pu), as in step 4 of module M00842.
(5) 7,8-Dihydroneopterin 3'-triphosphate <=> Dihydroneopterin phosphate. Reaction R04638. No gene is listed for this step.
(6) Dihydroneopterin phosphate <=> 7,8-Dihydroneopterin. Reaction R04621. No gene is listed for this step.
* Alternative to steps 5-6: 7,8-Dihydroneopterin 3'-triphosphate <=> 7,8-Dihydroneopterin. 7,8-Dihydroneopterin 3'-triphosphate + 3 H2O <=> 7,8-Dihydroneopterin + 3 Orthophosphate (R04620, EC 3.1.3.1). Catalysed by alkaline phosphatase: 126868931, 126870835, 126873381.
(7) 7,8-Dihydroneopterin <=> 6-(Hydroxymethyl)-7,8-dihydropterin. Reaction R03504. No gene is listed for this step.
(8) 6-(Hydroxymethyl)-7,8-dihydropterin <=> 6-Hydroxymethyl-7,8-dihydropterin diphosphate. Reaction R03503. No gene is listed for this step.
(9) From the product of step 7: 6-(Hydroxymethyl)-7,8-dihydropterin <=> Dihydropteroate. Reaction R03066. No gene is listed for this step.
(10) From the product of step 8: 6-Hydroxymethyl-7,8-dihydropterin diphosphate <=> Dihydropteroate. Reaction R03067. No gene is listed for this step.
(11) Dihydropteroate <=> Dihydrofolate. ATP + Dihydropteroate + L-Glutamate <=> ADP + Orthophosphate + Dihydrofolate (R02237, EC 6.3.2.17). Catalysed by folylpolyglutamate synthase: Fpgs1 (126865280).
(12) Dihydrofolate <=> Tetrahydrofolate. Tetrahydrofolate + NAD+ <=> Dihydrofolate + NADH + H+ (R00936, EC 1.5.1.3). Catalysed by dihydrofolate reductase: Dhfr (126872730). Alternatively: Tetrahydrofolate + NADP+ <=> Dihydrofolate + NADPH + H+ (R00939, EC 1.5.1.3). Catalysed by dihydrofolate reductase: Dhfr.

[Methionine salvage pathway (module M00034, partly present)]
(1) L-Methionine <=> S-Adenosyl-L-methionine. Reaction R00177 (Sam-S), as in step 1 of module M00035.
(2) S-Adenosyl-L-methionine <=> S-Adenosylmethioninamine. S-Adenosyl-L-methionine + H+ <=> S-Adenosylmethioninamine + CO2 (R00178, EC 4.1.1.50). Catalysed by S-adenosylmethionine decarboxylase: SamDC (126866966).
(3) S-Adenosylmethioninamine <=> 5'-Methylthioadenosine. S-Adenosylmethioninamine + Putrescine <=> 5'-Methylthioadenosine + Spermidine (R01920, EC 2.5.1.16). Catalysed by spermidine synthase: SpdS (126872304).
(4) 5'-Methylthioadenosine <=> 5-Methylthio-D-ribose. Reaction R01401. No gene is listed for this step.
(5) 5-Methylthio-D-ribose <=> S-Methyl-5-thio-D-ribose 1-phosphate. Reaction R04143. No gene is listed for this step.
* Alternative to steps 4-5: 5'-Methylthioadenosine <=> S-Methyl-5-thio-D-ribose 1-phosphate. 5'-Methylthioadenosine + Orthophosphate <=> Adenine + S-Methyl-5-thio-D-ribose 1-phosphate (R01402, EC 2.4.2.28). Catalysed by 5'-methylthioadenosine phosphorylase: 126872154.
(6) S-Methyl-5-thio-D-ribose 1-phosphate <=> S-Methyl-5-thio-D-ribulose 1-phosphate (R04420, EC 5.3.1.23). Catalysed by methylthioribose-1-phosphate isomerase: 126866155.
(7) S-Methyl-5-thio-D-ribulose 1-phosphate <=> 2,3-Diketo-5-methylthiopentyl-1-phosphate. S-Methyl-5-thio-D-ribulose 1-phosphate <=> 2,3-Diketo-5-methylthiopentyl-1-phosphate + H2O (R07392, EC 4.2.1.109). Catalysed by methylthioribulose-1-phosphate dehydratase: 126869201.
(8) 2,3-Diketo-5-methylthiopentyl-1-phosphate <=> 2-Hydroxy-3-keto-5-methylthiopentenyl-1-phosphate. Reaction R07393. No gene is listed for this step.
(9) 2-Hydroxy-3-keto-5-methylthiopentenyl-1-phosphate <=> 1,2-Dihydroxy-5-(methylthio)pent-1-en-3-one. Reaction R07394. No gene is listed for this step.
(10) 1,2-Dihydroxy-5-(methylthio)pent-1-en-3-one <=> 4-Methylthio-2-oxobutanoic acid. 1,2-Dihydroxy-5-(methylthio)pent-1-en-3-one + Oxygen <=> 4-Methylthio-2-oxobutanoic acid + Formate (R07364, EC 1.13.11.54). Catalysed by 1,2-dihydroxy-3-keto-5-methylthiopentene dioxygenase: Adi1 (126870109).
(11) 4-Methylthio-2-oxobutanoic acid <=> L-Methionine. 4-Methylthio-2-oxobutanoic acid + L-Glutamate <=> L-Methionine + 2-Oxoglutarate (R07396, EC 2.6.1.5). Catalysed by tyrosine aminotransferase: Tat.

[Heme biosynthesis, plants and bacteria, glutamate => heme (module M00121, partly present)]
(1) L-Glutamate <=> L-Glutamyl-tRNA(Glu). tRNA(Glu) + L-Glutamate + ATP <=> L-Glutamyl-tRNA(Glu) + Diphosphate + AMP (R05578, EC 6.1.1.17). Catalysed by glutamyl-tRNA synthetase: GluRS-m (126866951); bifunctional glutamyl/prolyl-tRNA synthetase: GluProRS (126875390).
(2) L-Glutamyl-tRNA(Glu) <=> (S)-4-Amino-5-oxopentanoate. Reaction R04109. No gene is listed for this step.
(3) (S)-4-Amino-5-oxopentanoate <=> 5-Aminolevulinate. Reaction R02272. No gene is listed for this step.
(4) 5-Aminolevulinate <=> Porphobilinogen. Reaction R00036. No gene is listed for this step.
(5) Porphobilinogen <=> Hydroxymethylbilane. 4 Porphobilinogen + H2O <=> Hydroxymethylbilane + 4 Ammonia (R00084, EC 2.5.1.61). Catalysed by hydroxymethylbilane synthase: l(3)02640 (126868551).
(6) Hydroxymethylbilane <=> Uroporphyrinogen III. Hydroxymethylbilane <=> Uroporphyrinogen III + H2O (R03165, EC 4.2.1.75). Catalysed by uroporphyrinogen-III synthase: Uros1 (126871754).
(7) Uroporphyrinogen III <=> Coproporphyrinogen III. Uroporphyrinogen III <=> Coproporphyrinogen III + 4 CO2 (R03197, EC 4.1.1.37). Catalysed by uroporphyrinogen decarboxylase: Urod (126871644).
(8) Coproporphyrinogen III <=> Protoporphyrinogen IX. Coproporphyrinogen III + Oxygen <=> Protoporphyrinogen IX + 2 CO2 + 2 H2O (R03220, EC 1.3.3.3). Catalysed by coproporphyrinogen III oxidase: Coprox (126870493).
(9) Protoporphyrinogen IX <=> Protoporphyrin. Protoporphyrinogen IX + 3 Oxygen <=> Protoporphyrin + 3 Hydrogen peroxide (R03222, EC 1.3.3.4). Catalysed by protoporphyrinogen/coproporphyrinogen III oxidase: Ppox (126864110).
(10) Protoporphyrin <=> Heme. Protoporphyrin + Fe2+ <=> Heme + 2 H+ (R00310, EC 4.98.1.1). Catalysed by protoporphyrin/coproporphyrin ferrochelatase: FeCH (126869688).

[Heparan sulfate degradation (module M00078, partly present)]
(1) Heparan sulfate <=> (GlcA)2 (GlcN)1 (GlcNAc)1 (LIdoA)1 (S)4. Heparan sulfate + H2O <=> Heparan sulfate + G13034 (R07811, EC 3.2.1.166). Catalysed by heparanase: 126870280.
(2) (GlcA)2 (GlcN)1 (GlcNAc)1 (LIdoA)1 (S)4 <=> (GlcA)2 (GlcN)1 (GlcNAc)1 (LIdoA)1 (S)3. G13034 + H2O <=> G13035 + Sulfate (R07812, EC 3.1.6.13). Catalysed by iduronate 2-sulfatase: Ids (126873134).
(3) (GlcA)2 (GlcN)1 (GlcNAc)1 (LIdoA)1 (S)3 <=> (GlcA)2 (GlcN)1 (GlcNAc)1 (S)3. Reaction R07813. No gene is listed for this step.
(4) (GlcA)2 (GlcN)1 (GlcNAc)1 (S)3 <=> (GlcA)2 (GlcN)1 (GlcNAc)1 (S)2. G13036 + H2O <=> G13037 + Sulfate (R07814, EC 3.10.1.1). Catalysed by N-sulfoglucosamine sulfohydrolase: Sgsh (126864159).
(5) (GlcA)2 (GlcN)1 (GlcNAc)1 (S)2 <=> (GlcA)2 (GlcNAc)2 (S)2. Acetyl-CoA + G13037 <=> CoA + G13038 (R07815, EC 2.3.1.78). Catalysed by heparan-alpha-glucosaminide N-acetyltransferase: 126875312, 126875442.
(6) (GlcA)2 (GlcNAc)2 (S)2 <=> (GlcA)2 (GlcNAc)1 (S)2. G13038 + H2O <=> G13039 + N-Acetyl-D-glucosamine (R07816, EC 3.2.1.50). Catalysed by alpha-N-acetylglucosaminidase: Naglu (126873651).
(7) (GlcA)2 (GlcNAc)1 (S)2 <=> (GlcA)2 (GlcNAc)1 (S)1. Reaction R07817. No gene is listed for this step.
(8) (GlcA)2 (GlcNAc)1 (S)1 <=> (GlcA)1 (GlcNAc)1 (S)1. G13040 + H2O <=> G09660 + D-Glucuronate (R07818, EC 3.2.1.31). Catalysed by beta-glucuronidase: 126865714.
(9) (GlcA)1 (GlcNAc)1 (S)1 <=> (GlcA)1 (GlcNAc)1. G09660 + H2O <=> G02632 + Sulfate (R07819, EC 3.1.6.14). Catalysed by N-acetylglucosamine-6-sulfatase: 126878321.

[De novo pyrimidine biosynthesis, glutamine (+ PRPP) => UMP (module M00051, partly present)]
(1) L-Glutamine <=> Carbamoyl phosphate. 2 ATP + L-Glutamine + HCO3- + H2O <=> 2 ADP + Orthophosphate + L-Glutamate + Carbamoyl phosphate (R00575, EC 6.3.5.5). Catalysed by carbamoyl-phosphate synthase / aspartate carbamoyltransferase / dihydroorotase: rudimentary (126872398).
(2) Carbamoyl phosphate <=> N-Carbamoyl-L-aspartate. Carbamoyl phosphate + L-Aspartate <=> Orthophosphate + N-Carbamoyl-L-aspartate (R01397, EC 2.1.3.2). Catalysed by carbamoyl-phosphate synthase / aspartate carbamoyltransferase / dihydroorotase: rudimentary.
(3) N-Carbamoyl-L-aspartate <=> (S)-Dihydroorotate. (S)-Dihydroorotate + H2O <=> N-Carbamoyl-L-aspartate (R01993, EC 3.5.2.3). Catalysed by carbamoyl-phosphate synthase / aspartate carbamoyltransferase / dihydroorotase: rudimentary.
(4) (S)-Dihydroorotate <=> Orotate. (S)-Dihydroorotate + Quinone <=> Orotate + Hydroquinone (R01868, EC 1.3.5.2). Catalysed by dihydroorotate dehydrogenase: Dhod (126869986).
(5) Orotate + 5-Phospho-alpha-D-ribose 1-diphosphate <=> Orotidine 5'-phosphate. Orotidine 5'-phosphate + Diphosphate <=> Orotate + 5-Phospho-alpha-D-ribose 1-diphosphate (R01870, EC 2.4.2.10). Catalysed by uridine monophosphate synthetase: r-l (126873114).
(6) Orotidine 5'-phosphate <=> UMP. Orotidine 5'-phosphate <=> UMP + CO2 (R00965, EC 4.1.1.23). Catalysed by uridine monophosphate synthetase: r-l.

[beta-Oxidation, peroxisome, tri/dihydroxycholestanoyl-CoA => choloyl/chenodeoxycholoyl-CoA (module M00862, partly present)]
(1) (25S)-3alpha,7alpha,12alpha-Trihydroxy-5beta-cholestan-26-oyl-CoA <=> (24E)-3alpha,7alpha,12alpha-Trihydroxy-5beta-cholest-24-enoyl-CoA. Reaction R08735. No gene is listed for this step.
(2) (24E)-3alpha,7alpha,12alpha-Trihydroxy-5beta-cholest-24-enoyl-CoA <=> (24R,25R)-3alpha,7alpha,12alpha,24-Tetrahydroxy-5beta-cholestanoyl-CoA. (24R,25R)-3alpha,7alpha,12alpha,24-Tetrahydroxy-5beta-cholestanoyl-CoA <=> (24E)-3alpha,7alpha,12alpha-Trihydroxy-5beta-cholest-24-enoyl-CoA + H2O (R04813, EC 4.2.1.107). Catalysed by (3R)-3-hydroxyacyl-CoA dehydrogenase / 3a,7a,12a-trihydroxy-5b-cholest-24-enoyl-CoA hydratase / enoyl-CoA hydratase 2: Mfe2.
(3) (24R,25R)-3alpha,7alpha,12alpha,24-Tetrahydroxy-5beta-cholestanoyl-CoA <=> 3alpha,7alpha,12alpha-Trihydroxy-5beta-24-oxocholestanoyl-CoA. (24R,25R)-3alpha,7alpha,12alpha,24-Tetrahydroxy-5beta-cholestanoyl-CoA + NAD+ <=> 3alpha,7alpha,12alpha-Trihydroxy-5beta-24-oxocholestanoyl-CoA + NADH + H+ (R04812, EC 1.1.1.-). Catalysed by (3R)-3-hydroxyacyl-CoA dehydrogenase / 3a,7a,12a-trihydroxy-5b-cholest-24-enoyl-CoA hydratase / enoyl-CoA hydratase 2: Mfe2.
(4) 3alpha,7alpha,12alpha-Trihydroxy-5beta-24-oxocholestanoyl-CoA <=> Choloyl-CoA. Propanoyl-CoA + Choloyl-CoA <=> CoA + 3alpha,7alpha,12alpha-Trihydroxy-5beta-24-oxocholestanoyl-CoA (R03719, EC 2.3.1.176). Catalysed by sterol carrier protein 2: ScpX.
(5) New starting compound: (25S)-3alpha,7alpha-Dihydroxy-5beta-cholestanoyl-CoA <=> (24E)-3alpha,7alpha-Dihydroxy-5beta-cholest-24-enoyl-CoA. Reaction R08740. No gene is listed for this step.
(6) (24E)-3alpha,7alpha-Dihydroxy-5beta-cholest-24-enoyl-CoA <=> (24R,25R)-3alpha,7alpha,24-Trihydroxy-5beta-cholestanoyl-CoA. (24E)-3alpha,7alpha-Dihydroxy-5beta-cholest-24-enoyl-CoA + H2O <=> (24R,25R)-3alpha,7alpha,24-Trihydroxy-5beta-cholestanoyl-CoA (R04809, EC 4.2.1.107). Catalysed by (3R)-3-hydroxyacyl-CoA dehydrogenase / 3a,7a,12a-trihydroxy-5b-cholest-24-enoyl-CoA hydratase / enoyl-CoA hydratase 2: Mfe2.
(7) (24R,25R)-3alpha,7alpha,24-Trihydroxy-5beta-cholestanoyl-CoA <=> 3alpha,7alpha-Dihydroxy-5beta-24-oxocholestanoyl-CoA. (24R,25R)-3alpha,7alpha,24-Trihydroxy-5beta-cholestanoyl-CoA + NAD+ <=> 3alpha,7alpha-Dihydroxy-5beta-24-oxocholestanoyl-CoA + NADH + H+ (R04810, EC 1.1.1.-). Catalysed by (3R)-3-hydroxyacyl-CoA dehydrogenase / 3a,7a,12a-trihydroxy-5b-cholest-24-enoyl-CoA hydratase / enoyl-CoA hydratase 2: Mfe2.
(8) 3alpha,7alpha-Dihydroxy-5beta-24-oxocholestanoyl-CoA <=> Chenodeoxycholoyl-CoA. Propanoyl-CoA + Chenodeoxycholoyl-CoA <=> CoA + 3alpha,7alpha-Dihydroxy-5beta-24-oxocholestanoyl-CoA (R04811, EC 2.3.1.176). Catalysed by sterol carrier protein 2: ScpX.

[N-glycan biosynthesis, complex type (module M00075, partly present)]
(1) (GlcNAc)3 (Man)5 (Asn)1 <=> (GlcNAc)3 (Man)3 (Asn)1. G00013 + 2 H2O <=> G00014 + 2 alpha-D-Mannose (R05984, EC 3.2.1.114). Catalysed by alpha-mannosidase II: alpha-Man-IIa (126871620).
(2) (GlcNAc)3 (Man)3 (Asn)1 <=> (GlcNAc)4 (Man)3 (Asn)1. UDP-N-acetyl-D-glucosamine + G00014 <=> UDP + G00015 (R05985, EC 2.4.1.143). Catalysed by alpha-1,6-mannosyl-glycoprotein beta-1,2-N-acetylglucosaminyltransferase: Mgat2 (126870729).
(3) (GlcNAc)4 (Man)3 (Asn)1 <=> (GlcNAc)5 (Man)3 (Asn)1. UDP-N-acetyl-D-glucosamine + G00015 <=> UDP + G00019 (R05986, EC 2.4.1.144). Catalysed by beta-1,4-mannosyl-glycoprotein beta-1,4-N-acetylglucosaminyltransferase: Mgat3 (126873982).
(4) From the product of step 2: (GlcNAc)4 (Man)3 (Asn)1 <=> (GlcNAc)5 (Man)3 (Asn)1. UDP-N-acetyl-D-glucosamine + G00015 <=> UDP + G00020 (R05987, EC 2.4.1.145). Catalysed by alpha-1,3-mannosylglycoprotein beta-1,4-N-acetylglucosaminyltransferase A/B: Mgat4a (126864305).
(5) (GlcNAc)5 (Man)3 (Asn)1 <=> (GlcNAc)6 (Man)3 (Asn)1. Reaction R05991. No gene is listed for this step.
(6) (GlcNAc)6 (Man)3 (Asn)1 <=> (GlcNAc)7 (Man)3 (Asn)1. Reaction R05992. No gene is listed for this step.
(7) From the product of step 2: (GlcNAc)4 (Man)3 (Asn)1 <=> Core fucose. GDP-L-fucose + G00015 <=> GDP + Core fucose (R05988, EC 2.4.1.68). Catalysed by glycoprotein 6-alpha-L-fucosyltransferase: FucT6 (126866521).
(8) Core fucose <=> (Gal)2 (GlcNAc)4 (LFuc)1 (Man)3 (Asn)1. Reaction R05989. No gene is listed for this step.
(9) (Gal)2 (GlcNAc)4 (LFuc)1 (Man)3 (Asn)1 <=> DS 3. Reaction R05990. No gene is listed for this step.

[Pyrimidine deoxyribonucleotide biosynthesis, UDP => dTTP (module M00938, partly present)]
(1) UDP <=> dUDP. Reaction R02018 (RnrL, RnrS), as in step 7 of module M00053.
(2) dUDP <=> dUTP. Reaction R02331 (126865041, nmdyn-D7, awd), as in step 8 of module M00053.
(3) dUTP <=> dUMP. Reaction R02100. No gene is listed for this step.
(4) dUMP <=> dTMP. dUMP + 5,10-Methylenetetrahydrofolate <=> Dihydrofolate + dTMP (R02101, EC 2.1.1.45). Catalysed by thymidylate synthase: Ts (126874794).
(5) dTMP <=> dTDP. ATP + dTMP <=> ADP + dTDP (R02094, EC 2.7.4.9). Catalysed by dTMP kinase: 126865180.
(6) dTDP <=> dTTP. ATP + dTDP <=> ADP + dTTP (R02093, EC 2.7.4.6). Catalysed by nucleoside-diphosphate kinase: 126865041, nmdyn-D7, awd.

[Heme biosynthesis, bacteria, glutamyl-tRNA => coproporphyrin III => heme (module M00926, partly present)]
(1) L-Glutamyl-tRNA(Glu) <=> (S)-4-Amino-5-oxopentanoate. Reaction R04109. No gene is listed for this step.
(2) (S)-4-Amino-5-oxopentanoate <=> 5-Aminolevulinate. Reaction R02272. No gene is listed for this step.
(3) 5-Aminolevulinate <=> Porphobilinogen. Reaction R00036. No gene is listed for this step.
(4) Porphobilinogen <=> Hydroxymethylbilane. Reaction R00084 (l(3)02640), as in step 5 of module M00121.
(5) Hydroxymethylbilane <=> Uroporphyrinogen III. Reaction R03165 (Uros1), as in step 6 of module M00121.
(6) Uroporphyrinogen III <=> Coproporphyrinogen III. Reaction R03197 (Urod), as in step 7 of module M00121.
(7) Coproporphyrinogen III <=> Coproporphyrin III. Coproporphyrinogen III + 3 Oxygen <=> Coproporphyrin III + 3 Hydrogen peroxide (R04178, EC 1.3.3.15). Catalysed by protoporphyrinogen/coproporphyrinogen III oxidase: Ppox.
(8) Coproporphyrin III <=> Fe-coproporphyrin III. Fe-coproporphyrin III + 2 H+ <=> Coproporphyrin III + Fe2+ (R11329, EC 4.99.1.9). Catalysed by protoporphyrin/coproporphyrin ferrochelatase: FeCH.
(9) Fe-coproporphyrin III <=> Heme. Reaction R11522. No gene is listed for this step.

[Keratan sulfate degradation (module M00079, partly present)]
(1) Keratan sulfate <=> (Gal)2 (GlcNAc)2 (S)3. Reaction R07805. No gene is listed for this step.
(2) (Gal)2 (GlcNAc)2 (S)3 <=> (Gal)2 (GlcNAc)2 (S)2. Reaction R07806. No gene is listed for this step.
(3) (Gal)2 (GlcNAc)2 (S)2 <=> (Gal)1 (GlcNAc)2 (S)2. G01977 + H2O <=> G13073 + D-Galactose (R07807, EC 3.2.1.23). Catalysed by beta-galactosidase: 126870984.
(4) (Gal)1 (GlcNAc)2 (S)2 <=> (Gal)1 (GlcNAc)2 (S)1. G13073 + H2O <=> G13074 + Sulfate (R07808, EC 3.1.6.14). Catalysed by N-acetylglucosamine-6-sulfatase: 126878321.
(5) (Gal)1 (GlcNAc)2 (S)1 <=> (Gal)1 (GlcNAc)1 (S)1. G13074 + H2O <=> G01391 + N-Acetyl-D-glucosamine (R07809, EC 3.2.1.52). Catalysed by hexosaminidase: 126865596, Hexo1 (126865906).
* Alternative to steps 4-5: (Gal)1 (GlcNAc)2 (S)2 <=> (Gal)1 (GlcNAc)1 (S)1. G13073 + H2O <=> G01391 + N-Acetyl-D-glucosamine 6-sulfate (R07810, EC 3.2.1.52). Catalysed by hexosaminidase: 126865596, Hexo1.

[Ornithine-ammonia cycle (module M00978, partly present)]
(1) Ammonia <=> L-Glutamine. ATP + L-Glutamate + Ammonia <=> ADP + Orthophosphate + L-Glutamine (R00253, EC 6.3.1.2). Catalysed by glutamine synthetase: Gs2 (126865401).
(2) L-Glutamine <=> Carbamoyl phosphate. Reaction R00575 (rudimentary), as in step 1 of module M00051.
(3) Carbamoyl phosphate <=> L-Citrulline. Reaction R01398. No gene is listed for this step.
(4) L-Citrulline <=> N-(L-Arginino)succinate. ATP + L-Citrulline + L-Aspartate <=> AMP + Diphosphate + N-(L-Arginino)succinate (R01954, EC 6.3.4.5). Catalysed by argininosuccinate synthase: Ass (126864505).
(5) N-(L-Arginino)succinate <=> L-Arginine. N-(L-Arginino)succinate <=> Fumarate + L-Arginine (R01086, EC 4.3.2.1). Catalysed by argininosuccinate lyase: Argl (126868785).
(6) L-Arginine <=> CO2 + Ammonia. Reaction R13308. No gene is listed for this step.

[Catecholamine biosynthesis, tyrosine => dopamine => noradrenaline => adrenaline (module M00042, partly present)]
(1) L-Tyrosine <=> 3,4-Dihydroxy-L-phenylalanine. Tetrahydrobiopterin + L-Tyrosine + Oxygen <=> 3,4-Dihydroxy-L-phenylalanine + Dihydrobiopterin + H2O (R01815, EC 1.14.16.2). Catalysed by tyrosine 3-monooxygenase: ple (126871895).
(2) 3,4-Dihydroxy-L-phenylalanine <=> Dopamine. 3,4-Dihydroxy-L-phenylalanine <=> Dopamine + CO2 (R02080, EC 4.1.1.28). Catalysed by aromatic-L-amino-acid/L-tryptophan decarboxylase: 126871056, Ddc (126871060).
(3) Dopamine <=> L-Noradrenaline. Dopamine + 2 Ascorbate + Oxygen <=> L-Noradrenaline + 2 Monodehydroascorbate + H2O (R02535, EC 1.14.17.1). Catalysed by dopamine beta-monooxygenase: Tbh (126865196).
(4) L-Noradrenaline <=> L-Adrenaline. Reaction R02533. No gene is listed for this step.

[Dermatan sulfate degradation (module M00076, partly present)]
(1) Dermatan sulfate <=> (GalNAc)2 (GlcA)1 (LIdoA)1 (S)3. Reaction R07820. No gene is listed for this step.
(2) (GalNAc)2 (GlcA)1 (LIdoA)1 (S)3 <=> (GalNAc)2 (GlcA)1 (LIdoA)1 (S)2. G13041 + H2O <=> G13042 + Sulfate (R07821, EC 3.1.6.13). Catalysed by iduronate 2-sulfatase: Ids.
(3) (GalNAc)2 (GlcA)1 (LIdoA)1 (S)2 <=> (GalNAc)2 (GlcA)1 (S)2. Reaction R07822. No gene is listed for this step.
(4) (GalNAc)2 (GlcA)1 (S)2 <=> (GalNAc)2 (GlcA)1 (S)1. G12336 + H2O <=> G13043 + Sulfate (R07823, EC 3.1.6.12). Catalysed by arylsulfatase B: 126868575, 126874252, 126875245, 126875246.
(5) (GalNAc)2 (GlcA)1 (S)1 <=> DWA-2. G13043 + H2O <=> DWA-2 + N-Acetylgalactosamine (R07824, EC 3.2.1.35). Catalysed by hyaluronoglucosaminidase: 126872870.

[Glycogen biosynthesis, glucose-1P => glycogen/starch (module M00854, partly present)]
(1) D-Glucose 1-phosphate <=> UDP-glucose. Reaction R00289 (UGP), as in step 3 of module M00549.
(2) UDP-glucose <=> Amylose. UDP-glucose + Amylose <=> UDP + Amylose (R00292, EC 2.4.1.11). Catalysed by glycogen synthase: GlyS (126870902).
(3) From the substrate of step 1: D-Glucose 1-phosphate <=> ADP-glucose. Reaction R00948. No gene is listed for this step.
(4) ADP-glucose <=> Amylose. Reaction R02421. No gene is listed for this step.
(5) Amylose <=> Starch (R02110, EC 2.4.1.18). Catalysed by 1,4-alpha-glucan branching enzyme: AGBE (126866875).

[Lipoic acid biosynthesis, plants and bacteria, octanoyl-ACP => dihydrolipoyl-E2/H (module M00881, partly present)]
(1) Octanoyl-[acp] <=> [Lipoyl-carrier protein E2]-N6-octanoyl-L-lysine. Octanoyl-[acp] + Lipoyl-carrier protein E2 <=> [Lipoyl-carrier protein E2]-N6-octanoyl-L-lysine + Acyl-carrier protein (R12427, EC 2.3.1.181). Catalysed by lipoyltransferase 1: Lipt1 (126865326).
(2) [Lipoyl-carrier protein E2]-N6-octanoyl-L-lysine <=> Enzyme N6-(dihydrolipoyl)lysine. [Lipoyl-carrier protein E2]-N6-octanoyl-L-lysine + [Fe-S] cluster scaffold protein carrying a [4Fe-4S]2+ cluster + 2 S-Adenosyl-L-methionine + 2 Reduced [2Fe-2S] ferredoxin + 8 H+ <=> Enzyme N6-(dihydrolipoyl)lysine + [Fe-S] cluster scaffold protein + 2 Hydrogen sulfide + 4 Fe2+ + 2 L-Methionine + 2 5'-Deoxyadenosine + 2 Oxidized [2Fe-2S] ferredoxin (R12423, EC 2.8.1.8). Catalysed by lipoyl synthase: Las (126869658).
(3) From the substrate of step 1: Octanoyl-[acp] <=> [Glycine cleavage system H]-N6-octanoyl-L-lysine. Reaction R12428. No gene is listed for this step.
(4) [Glycine cleavage system H]-N6-octanoyl-L-lysine <=> Dihydrolipoylprotein. [Glycine cleavage system H]-N6-octanoyl-L-lysine + [Fe-S] cluster scaffold protein carrying a [4Fe-4S]2+ cluster + 2 S-Adenosyl-L-methionine + 2 Reduced [2Fe-2S] ferredoxin + 8 H+ <=> Dihydrolipoylprotein + [Fe-S] cluster scaffold protein + 2 Hydrogen sulfide + 4 Fe2+ + 2 L-Methionine + 2 5'-Deoxyadenosine + 2 Oxidized [2Fe-2S] ferredoxin (R12424, EC 2.8.1.8). Catalysed by lipoyl synthase: Las.

[GABA biosynthesis, eukaryotes, putrescine => GABA (module M00135, partly present)]
(1) Putrescine <=> N-Acetylputrescine. Reaction R01156. No gene is listed for this step.
(2) N-Acetylputrescine <=> N4-Acetylaminobutanal. N-Acetylputrescine + H2O + Oxygen <=> N4-Acetylaminobutanal + Ammonia + Hydrogen peroxide (R04025, EC 1.4.3.4). Catalysed by monoamine oxidase: 126871297.
(3) N4-Acetylaminobutanal <=> 4-Acetamidobutanoate. N4-Acetylaminobutanal + NAD+ + H2O <=> 4-Acetamidobutanoate + NADH + H+ (R05050, EC 1.2.1.3). Catalysed by aldehyde dehydrogenase (NAD+): Aldh, 126875476; aldehyde dehydrogenase family 7 member A1: Aldh7A1.
(4) 4-Acetamidobutanoate <=> 4-Aminobutanoate. Reaction R01987. No gene is listed for this step.

[Glycosaminoglycan biosynthesis, chondroitin sulfate backbone (module M00058, partly present)]
(1) (Gal)2 (GlcA)1 (Xyl)1 (Ser)1 <=> (Gal)2 (GalNAc)1 (GlcA)1 (Xyl)1 (Ser)1. Reaction R05929. No gene is listed for this step.
(2) (Gal)2 (GalNAc)1 (GlcA)1 (Xyl)1 (Ser)1 <=> (Gal)2 (GalNAc)1 (GlcA)2 (Xyl)1 (Ser)1. UDP-D-glucuronate + G00158 <=> UDP + G00159 (R05931, EC 2.4.1.226). Catalysed by chondroitin polymerizing factor: Chpf (126863855); chondroitin sulfate synthase: Chsy (126872513).
(3) (Gal)2 (GalNAc)1 (GlcA)2 (Xyl)1 (Ser)1 <=> (Gal)2 (GalNAc)2 (GlcA)2 (Xyl)1 (Ser)1. UDP-N-acetyl-D-galactosamine + G00159 <=> UDP + G00160 (R05932, EC 2.4.1.175). Catalysed by chondroitin polymerizing factor: Chpf; chondroitin sulfate synthase: Chsy.

[Melatonin biosynthesis, animals, tryptophan => serotonin => melatonin (module M00037, partly present)]
(1) L-Tryptophan <=> 5-Hydroxy-L-tryptophan. Tetrahydrobiopterin + L-Tryptophan + Oxygen <=> 5-Hydroxy-L-tryptophan + Dihydrobiopterin + H2O (R01814, EC 1.14.16.4). Catalysed by tryptophan 5-monooxygenase: Trhn (126863883).
(2) 5-Hydroxy-L-tryptophan <=> Serotonin. 5-Hydroxy-L-tryptophan <=> Serotonin + CO2 (R02701, EC 4.1.1.28). Catalysed by aromatic-L-amino-acid/L-tryptophan decarboxylase: 126871056, Ddc.
(3) Serotonin <=> N-Acetylserotonin. Reaction R02911. No gene is listed for this step.
(4) N-Acetylserotonin <=> Melatonin. Reaction R03130. No gene is listed for this step.

[Phosphatidylethanolamine (PE) biosynthesis, PA => PS => PE (module M00093, partly present)]
(1) Phosphatidate <=> CDP-diacylglycerol. CTP + Phosphatidate <=> Diphosphate + CDP-diacylglycerol (R01799, EC 2.7.7.41). Catalysed by phosphatidate cytidylyltransferase: Cds (126866366).
